# Cyanoamino acid metabolism - Sphingopyxis sp. YF1
KEGG pathway spyf00460
Organism: Sphingopyxis sp. YF1 (Prokaryotes > Bacteria > Alphaproteobacteria > Sphingopyxis)
The steps and any description are KEGG's general ones. This genome's genes are matched to them by orthology.
Class: Metabolism > Metabolism of other amino acids

[Reactions]
- L-Asparagine => L-Aspartate. L-Asparagine + H2O <=> L-Aspartate + Ammonia (R00485, EC 3.5.1.1). Catalysed by L-asparaginase: EAO27_04445; L-asparaginase / beta-aspartyl-peptidase: EAO27_03310, EAO27_04675.
- 3-Cyano-L-alanine => gamma-Glutamyl-beta-cyanoalanine. 3-Cyano-L-alanine + L-Glutamate <=> gamma-Glutamyl-beta-cyanoalanine + H2O (R03970, EC 2.3.2.2). Catalysed by gamma-glutamyltranspeptidase / glutathione hydrolase: ggt (EAO27_11785).
- 3-Aminopropiononitrile => gamma-Glutamyl-beta-aminopropiononitrile. 3-Aminopropiononitrile + L-Glutamate <=> gamma-Glutamyl-beta-aminopropiononitrile + H2O (R03971, EC 2.3.2.2). Catalysed by gamma-glutamyltranspeptidase / glutathione hydrolase: ggt.
- Dhurrin => (S)-4-Hydroxymandelonitrile. Dhurrin + H2O <=> (S)-4-Hydroxymandelonitrile + beta-D-Glucose (R10035, EC 3.2.1.21). Catalysed by beta-glucosidase: EAO27_14840.
- Glycine <=> L-Serine. 5,10-Methylenetetrahydrofolate + Glycine + H2O <=> Tetrahydrofolate + L-Serine (R00945, EC 2.1.2.1). Catalysed by glycine hydroxymethyltransferase: EAO27_06320.
- Prunasin => Mandelonitrile. Prunasin + H2O <=> Mandelonitrile + D-Glucose (R02558, EC 3.2.1.21). Catalysed by beta-glucosidase: EAO27_14840.
- Amygdalin => Prunasin. Prunasin + D-Glucose <=> Amygdalin + H2O (R02985, EC 3.2.1.21). Catalysed by beta-glucosidase: EAO27_14840.
- Lotaustralin => (2R)-2-Hydroxy-2-methylbutanenitrile. Lotaustralin + H2O <=> (2R)-2-Hydroxy-2-methylbutanenitrile + beta-D-Glucose (R10039, EC 3.2.1.21). Catalysed by beta-glucosidase: EAO27_14840.
- Linamarin => Acetone cyanohydrin. Linamarin + H2O <=> Acetone cyanohydrin + beta-D-Glucose (R10040, EC 3.2.1.21). Catalysed by beta-glucosidase: EAO27_14840.
